A KEGG organism pathway
Organism: Providencia stuartii ATCC 33672 (Prokaryotes > Bacteria > Enterobacteria > Providencia)
Projected from a reference pathway through KEGG orthologs, so not all of it need apply to this organism.

Reaction sequence 1:
1. L-Glutamate => N-Acetyl-L-glutamate. Acetyl-CoA + L-Glutamate <=> CoA + N-Acetyl-L-glutamate (R00259, EC 2.3.1.1). Catalysed by amino-acid N-acetyltransferase: argA (DR96_316).
2. N-Acetyl-L-glutamate => N-Acetyl-L-glutamate 5-phosphate. ATP + N-Acetyl-L-glutamate <=> ADP + N-Acetyl-L-glutamate 5-phosphate (R02649, EC 2.7.2.8). Catalysed by acetylglutamate kinase: argB (DR96_948).
3. N-Acetyl-L-glutamate 5-phosphate => N-Acetyl-L-glutamate 5-semialdehyde. N-Acetyl-L-glutamate 5-semialdehyde + Orthophosphate + NADP+ <=> N-Acetyl-L-glutamate 5-phosphate + NADPH + H+ (R03443, EC 1.2.1.38). Catalysed by N-acetyl-gamma-glutamyl-phosphate reductase: argC (DR96_949).
4. N-Acetyl-L-glutamate 5-semialdehyde => N-Acetylornithine. N-Acetylornithine + 2-Oxoglutarate <=> N-Acetyl-L-glutamate 5-semialdehyde + L-Glutamate (R02283, EC 2.6.1.11). Catalysed by acetylornithine/N-succinyldiaminopimelate aminotransferase: argD (DR96_1424).
5. N-Acetylornithine => L-Ornithine. N-Acetylornithine + H2O <=> Acetate + L-Ornithine (R00669, EC 3.5.1.16). Catalysed by acetylornithine deacetylase: argE (DR96_950).

Reaction sequence 2:
1. Carbamoyl phosphate + L-Ornithine => L-Citrulline. Carbamoyl phosphate + L-Ornithine <=> Orthophosphate + L-Citrulline (R01398, EC 2.1.3.3). Catalysed by ornithine carbamoyltransferase: argF (DR96_694).
2. L-Citrulline + L-Aspartate => N-(L-Arginino)succinate. ATP + L-Citrulline + L-Aspartate <=> AMP + Diphosphate + N-(L-Arginino)succinate (R01954, EC 6.3.4.5). Catalysed by argininosuccinate synthase: argG (DR96_947).
3. N-(L-Arginino)succinate => L-Arginine + Fumarate. N-(L-Arginino)succinate <=> Fumarate + L-Arginine (R01086, EC 4.3.2.1). Catalysed by argininosuccinate lyase: argH (DR96_946).

Reaction sequence 3 (genes listed for only part of it):
1. Ammonia => L-Glutamine. ATP + L-Glutamate + Ammonia <=> ADP + Orthophosphate + L-Glutamine (R00253, EC 6.3.1.2). Catalysed by glutamine synthetase: glnA (DR96_1358).
2. L-Glutamine => Carbamoyl phosphate. 2 ATP + L-Glutamine + HCO3- + H2O <=> 2 ADP + Orthophosphate + L-Glutamate + Carbamoyl phosphate (R00575, EC 6.3.5.5). Catalysed by carbamoyl-phosphate synthase large subunit: carB (DR96_1842); carbamoyl-phosphate synthase small subunit: carA (DR96_1841).
3. Carbamoyl phosphate => L-Citrulline. Reaction R01398 (argF), as in step 1 of reaction sequence 2.
4. L-Citrulline => N-(L-Arginino)succinate. Reaction R01954 (argG), as in step 2 of reaction sequence 2.
5. N-(L-Arginino)succinate => L-Arginine. Reaction R01086 (argH), as in step 3 of reaction sequence 2.
6. L-Arginine => CO2 + Ammonia. Reaction R13308. No gene is listed for this step.

Further reactions:
* N-Acetyl-L-citrulline => L-Citrulline. N-Acetyl-L-citrulline + H2O <=> Acetate + L-Citrulline (R09107, EC 3.5.1.16). Catalysed by acetylornithine deacetylase: argE.
* Ammonia <=> Carbamoyl phosphate. ATP + Ammonia + HCO3- <=> ADP + Carbamoyl phosphate + H2O (R00150, EC 2.7.2.2). Catalysed by carbamate kinase: DR96_1245.
* L-Glutamate <=> Ammonia. L-Glutamate + NADP+ + H2O <=> 2-Oxoglutarate + Ammonia + NADPH + H+ (R00248, EC 1.4.1.4). Catalysed by glutamate dehydrogenase (NADP+): gdhA (DR96_1198).
* L-Glutamine => Ammonia. L-Glutamine + H2O <=> L-Glutamate + Ammonia (R00256, EC 3.5.1.2, 6.3.5.5). Catalysed by glutaminase: glsA (DR96_2026); carbamoyl-phosphate synthase large subunit: carB; carbamoyl-phosphate synthase small subunit: carA.
* 2-Oxoglutarate => L-Glutamate. L-Alanine + 2-Oxoglutarate <=> Pyruvate + L-Glutamate (R00258, EC 2.6.1.2). Catalysed by alanine-synthesizing transaminase: DR96_3644.
* 2-Oxoglutarate => L-Glutamate. L-Aspartate + 2-Oxoglutarate <=> Oxaloacetate + L-Glutamate (R00355, EC 2.6.1.1). Catalysed by aspartate aminotransferase: aspC (DR96_2414).

Name of this pathway: Arginine biosynthesis - Providencia stuartii ATCC 33672
KEGG pathway psx00220
Class: Metabolism > Amino acid metabolism

Modules complete in this genome:
* Ornithine biosynthesis, glutamate => ornithine (M00028)
* Arginine biosynthesis, ornithine => arginine (M00844)
